# Phosphatidylcholine Biosynthesis PC(14:1(9Z)/16:1(9Z)) (SMP0086763, PW087782)

Organism: Rattus norvegicus
Category: Metabolite Pathway / Metabolic

## Summary
Phosphatidylcholines (PC) are a class of phospholipids that incorporate a phosphocholine headgroup into a diacylglycerol backbone. They are the most abundant phospholipid in eukaryotic cell membranes and has both structural and signalling roles. In eukaryotes, there exist two phosphatidylcholine biosynthesis pathways: the Kennedy pathway and the methylation pathway. The Kennedy pathway begins with the direct phosphorylation of free choline into phosphocholine followed by conversion into CDP-choline and subsequently phosphatidylcholine. It is the major synthesis route in animals. The methylation pathway involves the 3 successive methylations of phosphatidylethanolamine to form phosphatidylcholine. The first reaction of the Kennedy pathway involves the cytosol-localized enzyme choline/ethanolamine kinase catalyzing the conversion of choline into phosphocholine. Second, choline-phosphate cytidylyltransferase, localized to the endoplasmic reticulum membrane, catalyzes the conversion of phosphocholine to CDP-choline. Last, choline/ethanolaminephosphotransferase catalyzes phosphatidylcholine biosynthesis from CDP-choline. It requires either magnesium or manganese ions as cofactors. A parallel Kennedy pathway forms phosphatidylethanolamine from ethanolamine - the only difference being a different enzyme, ethanolamine-phosphate cytidylyltransferase, catalyzing the second step. Phosphatidylethanolamine is also synthesized from phosphatidylserine in the mitochondrial membrane by phosphatidylserine decarboxylase. Phosphatidylethanolamine funnels into the methylation pathway in which phosphatidylethanolamine N-methyltransferase (PEMT) then catalyzes three sequential N-methylation steps to convert phosphatidylethanolamine to phosphatidylcholine. PEMT uses S-adenosyl-L-methionine as a methyl donor.

## Proteins
Phosphatidylethanolamine N-methyltransferase (Pemt, Q08388); Phosphatidylserine decarboxylase proenzyme, mitochondrial (Pisd, D3ZAW2); Choline-phosphate cytidylyltransferase A (Pcyt1a, P19836); Ethanolamine-phosphate cytidylyltransferase (Pcyt2, O88637); Choline kinase alpha (Chka, Q01134); Cholinephosphotransferase 1 (Chpt1, Q66H21)

## Metabolites
Adenosine diphosphate; Adenosine triphosphate; CDP-Choline; CDP-Ethanolamine; Carbon dioxide; Choline; Cytidine monophosphate; Cytidine triphosphate; DG(14:1(9Z)/16:1(9Z)/0:0); Ethanolamine; Hydrogen Ion; O-Phosphoethanolamine; PC(14:1(9Z)/16:1(9Z)); PE(14:1(9Z)/16:1(9Z)); PE-NMe(14:1(9Z)/16:1(9Z)); PE-NMe2(14:1(9Z)/16:1(9Z)); PS(14:1(9Z)/16:1(9Z)); Phosphorylcholine; Pyrophosphate; S-Adenosylhomocysteine; S-Adenosylmethionine

## Reactions and transport
1. PS(14:1(9Z)/16:1(9Z)) => PE(14:1(9Z)/16:1(9Z)) + Carbon dioxide; catalysed by Phosphatidylserine decarboxylase proenzyme, mitochondrial (Pisd)
2. Transport: PE(14:1(9Z)/16:1(9Z)) [Endoplasmic Reticulum Membrane] => PE(14:1(9Z)/16:1(9Z)) [Mitochondrial membrane]
3. Transport: PE(14:1(9Z)/16:1(9Z)) [Mitochondrial Inner Membrane] => PE(14:1(9Z)/16:1(9Z)) [Mitochondrial membrane]
4. PE(14:1(9Z)/16:1(9Z)) + S-Adenosylmethionine => S-Adenosylhomocysteine + PE-NMe(14:1(9Z)/16:1(9Z)); catalysed by Phosphatidylethanolamine N-methyltransferase (Pemt)
5. PE-NMe(14:1(9Z)/16:1(9Z)) + S-Adenosylmethionine => S-Adenosylhomocysteine + PE-NMe2(14:1(9Z)/16:1(9Z)); catalysed by Phosphatidylethanolamine N-methyltransferase (Pemt); EC 2.1.1.71
6. PE-NMe2(14:1(9Z)/16:1(9Z)) + S-Adenosylmethionine => S-Adenosylhomocysteine + PC(14:1(9Z)/16:1(9Z)); catalysed by Phosphatidylethanolamine N-methyltransferase (Pemt); EC 2.1.1.71
7. Transport: PC(14:1(9Z)/16:1(9Z)) [Endoplasmic Reticulum Membrane] => PC(14:1(9Z)/16:1(9Z)) [Mitochondrial membrane]
8. Ethanolamine + Adenosine triphosphate => Adenosine diphosphate + Hydrogen Ion + O-Phosphoethanolamine; catalysed by Choline/ethanolamine kinase (Chka); EC 2.7.1.82
9. Cytidine triphosphate + O-Phosphoethanolamine => CDP-Ethanolamine + Pyrophosphate; catalysed by Ethanolamine-phosphate cytidylyltransferase (Pcyt2); EC 2.7.7.14
10. CDP-Ethanolamine + DG(14:1(9Z)/16:1(9Z)/0:0) => Cytidine monophosphate + PE(14:1(9Z)/16:1(9Z)); catalysed by Cholinephosphotransferase 1 (Chpt1)
11. Choline + Adenosine triphosphate => Adenosine diphosphate + Phosphorylcholine; catalysed by Choline/ethanolamine kinase (Chka)
12. Cytidine triphosphate + Phosphorylcholine => CDP-Choline + Pyrophosphate; catalysed by Choline-phosphate cytidylyltransferase (Pcyt1a); EC 2.7.7.15
13. CDP-Choline + DG(14:1(9Z)/16:1(9Z)/0:0) => Cytidine monophosphate + Hydrogen Ion + PC(14:1(9Z)/16:1(9Z)); catalysed by Cholinephosphotransferase 1 (Chpt1)

## References
PMID 10493918, PMID 15489334, PMID 22673903, PMID 2166941, PMID 8381041